Synthesis and degradation of ketone bodies in an organism or community that the file does not name
Subsystem of HOT1A3_4OrMore_gapfill_model_SEED_model (wosnat/HOT1A3-model), a genome-scale metabolic model of an organism or community that the file does not name. It holds 3 reactions and 4 genes.
The model file names no subsystems; reactions are grouped by the subsystem or pathway that their identifiers have in BiGG, VMH, KEGG or MetaCyc, so a group may be only a fragment of its pathway.

1. 3 Hydroxybutanoate NAD plus oxidoreductase, EC 1.1.1.30
   NAD + (R)-3-Hydroxybutanoate ⇌ NADH + H+ + Acetoacetate  (cytosol_0)
   Genes: ACZ81_RS07005

2. succinyl CoA acetoacetate CoA transferase, EC 2.8.3.5
   Succinyl-CoA + Acetoacetate ⇌ Succinate + Acetoacetyl-CoA  (cytosol_0)
   Genes: ACZ81_RS10085 or ACZ81_RS10090

3. S 3 hydroxy 3 methylglutaryl CoA acetoacetate lyase acetyl CoA forming, EC 4.1.3.4
   HMG-CoA ⇌ Acetyl-CoA + Acetoacetate  (cytosol_0)
   Genes: ACZ81_RS08250